modelPP_BGL (edkerk/pcSecYeastSpecies): Reactions with no subsystem (part 113 of 122)
Organism: Komagataella phaffii GS115
18080 reactions and 849 genes.

- PAS_chr1-3_0115_peptide → PAS_chr1-3_0115_folding in the cytoplasm. PAS_chr1-3_0115 folding into c, no gene assigned.
- PAS_chr1-3_0115_folding → PAS_chr1-3_0115_misfolding in the cytoplasm. PAS_chr1-3_0115 Misfolding, no gene assigned.
- PAS_chr1-3_0115_misfolding → PAS_chr1-3_0115_subunit in the cytoplasm. PAS_chr1-3_0115 Misfolding, no gene assigned.
- 315 H2O + 315 ATP + PAS_chr1-3_0115_subunit → 315 H+ + 315 Phosphate + 7 L-Glutamine + 23 L-Glutamate + 315 ADP + 6 L-Methionine + 10 L-Serine + 27 L-Alanine + 10 L-Aspartate + 17 Glycine + 4 L-Asparagine + 21 L-Arginine + 9 L-Phenylalanine + 18 L-Lysine + 7 L-Tyrosine + 13 L-Threonine + L-Cysteine + 18 L-Leucine + 3 L-Histidine + 27 L-Valine + 10 L-Proline + 13 L-Isoleucine in the cytoplasm. r_PAS_chr1-3_0115_subunit_degradation, no gene assigned.
- PAS_chr1-3_0151_peptide → PAS_chr1-3_0151_folding in the cytoplasm. PAS_chr1-3_0151 folding into c, no gene assigned.
- PAS_chr1-3_0151_folding → PAS_chr1-3_0151_misfolding in the cytoplasm. PAS_chr1-3_0151 Misfolding, no gene assigned.
- PAS_chr1-3_0151_misfolding → PAS_chr1-3_0151_subunit in the cytoplasm. PAS_chr1-3_0151 Misfolding, no gene assigned.
- 1380 H2O + 1380 ATP + PAS_chr1-3_0151_subunit → 1380 H+ + 1380 Phosphate + 34 L-Glutamine + 66 L-Glutamate + 1380 ADP + 16 L-Methionine + 107 L-Serine + 43 L-Alanine + 62 L-Aspartate + 18 Glycine + 65 L-Asparagine + 43 L-Arginine + 8 L-Tryptophan + 72 L-Phenylalanine + 82 L-Lysine + 37 L-Tyrosine + 48 L-Threonine + 18 L-Cysteine + 149 L-Leucine + 15 L-Histidine + 66 L-Valine + 29 L-Proline + 85 L-Isoleucine in the cytoplasm. r_PAS_chr1-3_0151_subunit_degradation, no gene assigned.
- PAS_chr1-3_0193_peptide → PAS_chr1-3_0193_folding in the cytoplasm. PAS_chr1-3_0193 folding into c, no gene assigned.
- PAS_chr1-3_0193_folding → PAS_chr1-3_0193_misfolding in the cytoplasm. PAS_chr1-3_0193 Misfolding, no gene assigned.
- PAS_chr1-3_0193_misfolding → PAS_chr1-3_0193_subunit in the cytoplasm. PAS_chr1-3_0193 Misfolding, no gene assigned.
- 425 H2O + 425 ATP + PAS_chr1-3_0193_subunit → 425 H+ + 425 Phosphate + 14 L-Glutamine + 22 L-Glutamate + 425 ADP + 7 L-Methionine + 26 L-Serine + 22 L-Alanine + 24 L-Aspartate + 15 Glycine + 16 L-Asparagine + 15 L-Arginine + 4 L-Tryptophan + 12 L-Phenylalanine + 31 L-Lysine + 12 L-Tyrosine + 11 L-Threonine + 10 L-Cysteine + 24 L-Leucine + 8 L-Histidine + 19 L-Valine + 13 L-Proline + 23 L-Isoleucine in the cytoplasm. r_PAS_chr1-3_0193_subunit_degradation, no gene assigned.
- PAS_chr1-3_0258_peptide → PAS_chr1-3_0258_folding in the cytoplasm. PAS_chr1-3_0258 folding into c, no gene assigned.
- PAS_chr1-3_0258_folding → PAS_chr1-3_0258_misfolding in the cytoplasm. PAS_chr1-3_0258 Misfolding, no gene assigned.
- PAS_chr1-3_0258_misfolding → PAS_chr1-3_0258_subunit in the cytoplasm. PAS_chr1-3_0258 Misfolding, no gene assigned.
- 514 H2O + 514 ATP + PAS_chr1-3_0258_subunit → 514 H+ + 514 Phosphate + 29 L-Glutamine + 31 L-Glutamate + 514 ADP + 9 L-Methionine + 27 L-Serine + 21 L-Alanine + 26 L-Aspartate + 19 Glycine + 25 L-Asparagine + 16 L-Arginine + 14 L-Phenylalanine + 21 L-Lysine + 4 L-Tyrosine + 13 L-Threonine + 5 L-Cysteine + 47 L-Leucine + 6 L-Histidine + 25 L-Valine + 29 L-Proline + 30 L-Isoleucine in the cytoplasm. r_PAS_chr1-3_0258_subunit_degradation, no gene assigned.
- PAS_chr1-3_0300_peptide → PAS_chr1-3_0300_folding in the cytoplasm. PAS_chr1-3_0300 folding into c, no gene assigned.
- PAS_chr1-3_0300_folding → PAS_chr1-3_0300_misfolding in the cytoplasm. PAS_chr1-3_0300 Misfolding, no gene assigned.
- PAS_chr1-3_0300_misfolding → PAS_chr1-3_0300_subunit in the cytoplasm. PAS_chr1-3_0300 Misfolding, no gene assigned.
- 178 H2O + 178 ATP + PAS_chr1-3_0300_subunit → 178 H+ + 178 Phosphate + L-Glutamine + 4 L-Glutamate + 178 ADP + 7 L-Methionine + 10 L-Serine + 14 L-Alanine + 5 L-Aspartate + 17 Glycine + 8 L-Asparagine + 9 L-Arginine + 2 L-Tryptophan + 3 L-Phenylalanine + 12 L-Lysine + 2 L-Tyrosine + 3 L-Threonine + 2 L-Cysteine + 9 L-Leucine + 15 L-Valine + 7 L-Proline + 8 L-Isoleucine in the cytoplasm. r_PAS_chr1-3_0300_subunit_degradation, no gene assigned.
- PAS_chr1-4_0063_peptide → PAS_chr1-4_0063_folding in the cytoplasm. PAS_chr1-4_0063 folding into c, no gene assigned.
- PAS_chr1-4_0063_folding → PAS_chr1-4_0063_misfolding in the cytoplasm. PAS_chr1-4_0063 Misfolding, no gene assigned.
- PAS_chr1-4_0063_misfolding → PAS_chr1-4_0063_subunit in the cytoplasm. PAS_chr1-4_0063 Misfolding, no gene assigned.
- 410 H2O + 410 ATP + PAS_chr1-4_0063_subunit → 410 H+ + 410 Phosphate + 5 L-Glutamine + 13 L-Glutamate + 410 ADP + 5 L-Methionine + 39 L-Serine + 23 L-Alanine + 24 L-Aspartate + 19 Glycine + 10 L-Asparagine + 11 L-Arginine + 11 L-Tryptophan + 9 L-Phenylalanine + 23 L-Lysine + 5 L-Tyrosine + 22 L-Threonine + 5 L-Cysteine + 31 L-Leucine + 9 L-Histidine + 27 L-Valine + 9 L-Proline + 17 L-Isoleucine in the cytoplasm. r_PAS_chr1-4_0063_subunit_degradation, no gene assigned.
- PAS_chr1-4_0117_peptide → PAS_chr1-4_0117_folding in the cytoplasm. PAS_chr1-4_0117 folding into c, no gene assigned.
- PAS_chr1-4_0117_folding → PAS_chr1-4_0117_misfolding in the cytoplasm. PAS_chr1-4_0117 Misfolding, no gene assigned.
- PAS_chr1-4_0117_misfolding → PAS_chr1-4_0117_subunit in the cytoplasm. PAS_chr1-4_0117 Misfolding, no gene assigned.
- 254 H2O + 254 ATP + PAS_chr1-4_0117_subunit → 254 H+ + 254 Phosphate + 5 L-Glutamine + 7 L-Glutamate + 254 ADP + 6 L-Methionine + 12 L-Serine + 15 L-Alanine + 18 L-Aspartate + 13 Glycine + 8 L-Asparagine + 9 L-Arginine + 2 L-Tryptophan + 5 L-Phenylalanine + 16 L-Lysine + 10 L-Tyrosine + 13 L-Threonine + L-Cysteine + 22 L-Leucine + 6 L-Histidine + 15 L-Valine + 5 L-Proline + 9 L-Isoleucine in the cytoplasm. r_PAS_chr1-4_0117_subunit_degradation, no gene assigned.
- PAS_chr1-4_0235_peptide → PAS_chr1-4_0235_folding in the cytoplasm. PAS_chr1-4_0235 folding into c, no gene assigned.
- PAS_chr1-4_0235_folding → PAS_chr1-4_0235_misfolding in the cytoplasm. PAS_chr1-4_0235 Misfolding, no gene assigned.
- PAS_chr1-4_0235_misfolding → PAS_chr1-4_0235_subunit in the cytoplasm. PAS_chr1-4_0235 Misfolding, no gene assigned.
- 87 H2O + 87 ATP + PAS_chr1-4_0235_subunit → 87 H+ + 87 Phosphate + L-Glutamine + 5 L-Glutamate + 87 ADP + 3 L-Methionine + 4 L-Serine + 2 L-Alanine + 4 L-Aspartate + 5 Glycine + 2 L-Asparagine + 10 L-Arginine + L-Phenylalanine + 4 L-Lysine + 6 L-Threonine + L-Cysteine + 6 L-Leucine + 9 L-Valine + 2 L-Proline + 3 L-Isoleucine in the cytoplasm. r_PAS_chr1-4_0235_subunit_degradation, no gene assigned.
- PAS_chr1-4_0239_peptide → PAS_chr1-4_0239_folding in the cytoplasm. PAS_chr1-4_0239 folding into c, no gene assigned.
- PAS_chr1-4_0239_folding → PAS_chr1-4_0239_misfolding in the cytoplasm. PAS_chr1-4_0239 Misfolding, no gene assigned.
- PAS_chr1-4_0239_misfolding → PAS_chr1-4_0239_subunit in the cytoplasm. PAS_chr1-4_0239 Misfolding, no gene assigned.
- 161 H2O + 161 ATP + PAS_chr1-4_0239_subunit → 161 H+ + 161 Phosphate + 7 L-Glutamine + 8 L-Glutamate + 161 ADP + 2 L-Methionine + 8 L-Serine + 6 L-Alanine + 3 L-Aspartate + 9 Glycine + 5 L-Asparagine + 10 L-Arginine + 7 L-Phenylalanine + 15 L-Lysine + L-Tyrosine + 8 L-Threonine + 4 L-Cysteine + 6 L-Leucine + 3 L-Histidine + 8 L-Valine + 5 L-Proline + 10 L-Isoleucine in the cytoplasm. r_PAS_chr1-4_0239_subunit_degradation, no gene assigned.
- PAS_chr1-4_0262_peptide → PAS_chr1-4_0262_folding in the cytoplasm. PAS_chr1-4_0262 folding into c, no gene assigned.
- PAS_chr1-4_0262_folding → PAS_chr1-4_0262_misfolding in the cytoplasm. PAS_chr1-4_0262 Misfolding, no gene assigned.
- PAS_chr1-4_0262_misfolding → PAS_chr1-4_0262_subunit in the cytoplasm. PAS_chr1-4_0262 Misfolding, no gene assigned.
- 434 H2O + 434 ATP + PAS_chr1-4_0262_subunit → 434 H+ + 434 Phosphate + 14 L-Glutamine + 19 L-Glutamate + 434 ADP + 9 L-Methionine + 19 L-Serine + 19 L-Alanine + 24 L-Aspartate + 17 Glycine + 20 L-Asparagine + 20 L-Arginine + 5 L-Tryptophan + 11 L-Phenylalanine + 25 L-Lysine + 19 L-Tyrosine + 6 L-Threonine + 2 L-Cysteine + 35 L-Leucine + 11 L-Histidine + 23 L-Valine + 13 L-Proline + 24 L-Isoleucine in the cytoplasm. r_PAS_chr1-4_0262_subunit_degradation, no gene assigned.
- PAS_chr1-4_0275_peptide → PAS_chr1-4_0275_folding in the cytoplasm. PAS_chr1-4_0275 folding into c, no gene assigned.
- PAS_chr1-4_0275_folding → PAS_chr1-4_0275_misfolding in the cytoplasm. PAS_chr1-4_0275 Misfolding, no gene assigned.
- PAS_chr1-4_0275_misfolding → PAS_chr1-4_0275_subunit in the cytoplasm. PAS_chr1-4_0275 Misfolding, no gene assigned.
- 139 H2O + 139 ATP + PAS_chr1-4_0275_subunit → 139 H+ + 139 Phosphate + 2 L-Glutamine + 6 L-Glutamate + 139 ADP + 4 L-Methionine + 9 L-Serine + 5 L-Alanine + L-Aspartate + 10 Glycine + 6 L-Asparagine + 8 L-Arginine + L-Tryptophan + 4 L-Phenylalanine + 11 L-Lysine + 5 L-Tyrosine + 6 L-Threonine + 4 L-Leucine + 3 L-Histidine + 12 L-Valine + 3 L-Proline + 8 L-Isoleucine in the cytoplasm. r_PAS_chr1-4_0275_subunit_degradation, no gene assigned.
- PAS_chr1-4_0352_peptide → PAS_chr1-4_0352_folding in the cytoplasm. PAS_chr1-4_0352 folding into c, no gene assigned.
- PAS_chr1-4_0352_folding → PAS_chr1-4_0352_misfolding in the cytoplasm. PAS_chr1-4_0352 Misfolding, no gene assigned.
- PAS_chr1-4_0352_misfolding → PAS_chr1-4_0352_subunit in the cytoplasm. PAS_chr1-4_0352 Misfolding, no gene assigned.
- 241 H2O + 241 ATP + PAS_chr1-4_0352_subunit → 241 H+ + 241 Phosphate + 7 L-Glutamine + 10 L-Glutamate + 241 ADP + 2 L-Methionine + 11 L-Serine + 21 L-Alanine + 4 L-Aspartate + 12 Glycine + 6 L-Asparagine + 17 L-Arginine + 7 L-Phenylalanine + 21 L-Lysine + 3 L-Tyrosine + 14 L-Threonine + L-Cysteine + 18 L-Leucine + 5 L-Histidine + 13 L-Valine + 7 L-Proline + 8 L-Isoleucine in the cytoplasm. r_PAS_chr1-4_0352_subunit_degradation, no gene assigned.
- PAS_chr1-4_0353_peptide → PAS_chr1-4_0353_folding in the cytoplasm. PAS_chr1-4_0353 folding into c, no gene assigned.
- PAS_chr1-4_0353_folding → PAS_chr1-4_0353_misfolding in the cytoplasm. PAS_chr1-4_0353 Misfolding, no gene assigned.
- PAS_chr1-4_0353_misfolding → PAS_chr1-4_0353_subunit in the cytoplasm. PAS_chr1-4_0353 Misfolding, no gene assigned.
- 195 H2O + 195 ATP + PAS_chr1-4_0353_subunit → 195 H+ + 195 Phosphate + 10 L-Glutamine + 8 L-Glutamate + 195 ADP + 2 L-Methionine + 9 L-Serine + 14 L-Alanine + 10 L-Aspartate + 13 Glycine + 8 L-Asparagine + 13 L-Arginine + L-Tryptophan + 5 L-Phenylalanine + 9 L-Lysine + 5 L-Tyrosine + 6 L-Threonine + L-Cysteine + 13 L-Leucine + 3 L-Histidine + 9 L-Valine + 6 L-Proline + 6 L-Isoleucine in the cytoplasm. r_PAS_chr1-4_0353_subunit_degradation, no gene assigned.
- PAS_chr1-4_0412_peptide → PAS_chr1-4_0412_folding in the cytoplasm. PAS_chr1-4_0412 folding into c, no gene assigned.
- PAS_chr1-4_0412_folding → PAS_chr1-4_0412_misfolding in the cytoplasm. PAS_chr1-4_0412 Misfolding, no gene assigned.
- PAS_chr1-4_0412_misfolding → PAS_chr1-4_0412_subunit in the cytoplasm. PAS_chr1-4_0412 Misfolding, no gene assigned.
- 101 H2O + 101 ATP + PAS_chr1-4_0412_subunit → 101 H+ + 101 Phosphate + 5 L-Glutamine + 3 L-Glutamate + 101 ADP + 2 L-Methionine + 4 L-Serine + 5 L-Alanine + 4 L-Aspartate + 2 Glycine + 2 L-Asparagine + 5 L-Arginine + 3 L-Phenylalanine + 14 L-Lysine + 3 L-Tyrosine + 7 L-Threonine + 7 L-Leucine + 7 L-Valine + 3 L-Proline + 3 L-Isoleucine in the cytoplasm. r_PAS_chr1-4_0412_subunit_degradation, no gene assigned.
- PAS_chr1-4_0422_peptide → PAS_chr1-4_0422_folding in the cytoplasm. PAS_chr1-4_0422 folding into c, no gene assigned.
- PAS_chr1-4_0422_folding → PAS_chr1-4_0422_misfolding in the cytoplasm. PAS_chr1-4_0422 Misfolding, no gene assigned.
- PAS_chr1-4_0422_misfolding → PAS_chr1-4_0422_subunit in the cytoplasm. PAS_chr1-4_0422 Misfolding, no gene assigned.
- 250 H2O + 250 ATP + PAS_chr1-4_0422_subunit → 250 H+ + 250 Phosphate + 8 L-Glutamine + 18 L-Glutamate + 250 ADP + 3 L-Methionine + 13 L-Serine + 14 L-Alanine + 9 L-Aspartate + 13 Glycine + 3 L-Asparagine + 21 L-Arginine + 7 L-Phenylalanine + 19 L-Lysine + 7 L-Tyrosine + 8 L-Threonine + 19 L-Leucine + 4 L-Histidine + 10 L-Valine + 7 L-Proline + 11 L-Isoleucine in the cytoplasm. r_PAS_chr1-4_0422_subunit_degradation, no gene assigned.
- PAS_chr1-4_0461_peptide → PAS_chr1-4_0461_folding in the cytoplasm. PAS_chr1-4_0461 folding into c, no gene assigned.
- PAS_chr1-4_0461_folding → PAS_chr1-4_0461_misfolding in the cytoplasm. PAS_chr1-4_0461 Misfolding, no gene assigned.
- PAS_chr1-4_0461_misfolding → PAS_chr1-4_0461_subunit in the cytoplasm. PAS_chr1-4_0461 Misfolding, no gene assigned.
- 514 H2O + 514 ATP + PAS_chr1-4_0461_subunit → 514 H+ + 514 Phosphate + 18 L-Glutamine + 27 L-Glutamate + 514 ADP + 16 L-Methionine + 19 L-Serine + 20 L-Alanine + 26 L-Aspartate + 25 Glycine + 19 L-Asparagine + 20 L-Arginine + 3 L-Tryptophan + 15 L-Phenylalanine + 33 L-Lysine + 12 L-Tyrosine + 27 L-Threonine + 5 L-Cysteine + 31 L-Leucine + 7 L-Histidine + 36 L-Valine + 9 L-Proline + 29 L-Isoleucine in the cytoplasm. r_PAS_chr1-4_0461_subunit_degradation, no gene assigned.
- PAS_chr1-4_0471_peptide → PAS_chr1-4_0471_folding in the cytoplasm. PAS_chr1-4_0471 folding into c, no gene assigned.
- PAS_chr1-4_0471_folding → PAS_chr1-4_0471_misfolding in the cytoplasm. PAS_chr1-4_0471 Misfolding, no gene assigned.
- PAS_chr1-4_0471_misfolding → PAS_chr1-4_0471_subunit in the cytoplasm. PAS_chr1-4_0471 Misfolding, no gene assigned.
- 341 H2O + 341 ATP + PAS_chr1-4_0471_subunit → 341 H+ + 341 Phosphate + 6 L-Glutamine + 29 L-Glutamate + 341 ADP + 4 L-Methionine + 16 L-Serine + 33 L-Alanine + 14 L-Aspartate + 11 Glycine + 15 L-Asparagine + 13 L-Arginine + 6 L-Tryptophan + 10 L-Phenylalanine + 10 L-Lysine + 7 L-Tyrosine + 13 L-Threonine + 2 L-Cysteine + 17 L-Leucine + 4 L-Histidine + 19 L-Valine + 17 L-Proline + 18 L-Isoleucine in the cytoplasm. r_PAS_chr1-4_0471_subunit_degradation, no gene assigned.
- PAS_chr1-4_0490_peptide → PAS_chr1-4_0490_translocate_1 in the cytoplasm. PAS_chr1-4_0490_Post_translation_PSTA_sec_RAC_complex, no gene assigned.
- H2O + ATP + PAS_chr1-4_0490_translocate_1 → H+ + Phosphate + ADP + PAS_chr1-4_0490_translocate_2 in the cytoplasm. PAS_chr1-4_0490_Post_translation_PSTA_sec_Ssa1_Ydj1_Snl1_complex, no gene assigned.
- PAS_chr1-4_0490_translocate_2 → PAS_chr1-4_0490_translocate_3 in the cytoplasm. PAS_chr1-4_0490_Post_translation_PSTA_sec_SEC61SEC63C_complex, no gene assigned.
- PAS_chr1-4_0491_peptide → PAS_chr1-4_0491_folding in the cytoplasm. PAS_chr1-4_0491 folding into c, no gene assigned.
- PAS_chr1-4_0491_folding → PAS_chr1-4_0491_misfolding in the cytoplasm. PAS_chr1-4_0491 Misfolding, no gene assigned.
- PAS_chr1-4_0491_misfolding → PAS_chr1-4_0491_subunit in the cytoplasm. PAS_chr1-4_0491 Misfolding, no gene assigned.
- 188 H2O + 188 ATP + PAS_chr1-4_0491_subunit → 188 H+ + 188 Phosphate + 11 L-Glutamate + 188 ADP + 6 L-Methionine + 8 L-Serine + 9 L-Alanine + 2 L-Aspartate + 12 Glycine + 7 L-Asparagine + 13 L-Arginine + 6 L-Phenylalanine + 15 L-Lysine + 5 L-Tyrosine + 6 L-Threonine + L-Cysteine + 15 L-Leucine + 3 L-Histidine + 14 L-Valine + 7 L-Proline + 6 L-Isoleucine in the cytoplasm. r_PAS_chr1-4_0491_subunit_degradation, no gene assigned.
- PAS_chr1-4_0504_peptide → PAS_chr1-4_0504_folding in the cytoplasm. PAS_chr1-4_0504 folding into c, no gene assigned.
- PAS_chr1-4_0504_folding → PAS_chr1-4_0504_misfolding in the cytoplasm. PAS_chr1-4_0504 Misfolding, no gene assigned.
- PAS_chr1-4_0504_misfolding → PAS_chr1-4_0504_subunit in the cytoplasm. PAS_chr1-4_0504 Misfolding, no gene assigned.
- 72 H2O + 72 ATP + PAS_chr1-4_0504_subunit → 72 H+ + 72 Phosphate + 3 L-Glutamine + 2 L-Glutamate + 72 ADP + 2 L-Methionine + 4 L-Serine + 3 L-Alanine + L-Aspartate + 5 Glycine + 3 L-Asparagine + 8 L-Arginine + L-Tryptophan + 3 L-Phenylalanine + 3 L-Lysine + 3 L-Tyrosine + 4 L-Cysteine + 2 L-Leucine + 4 L-Histidine + 2 L-Valine + L-Proline + 3 L-Isoleucine in the cytoplasm. r_PAS_chr1-4_0504_subunit_degradation, no gene assigned.
- PAS_chr1-4_0507_peptide → PAS_chr1-4_0507_folding in the cytoplasm. PAS_chr1-4_0507 folding into c, no gene assigned.
- PAS_chr1-4_0507_folding → PAS_chr1-4_0507_misfolding in the cytoplasm. PAS_chr1-4_0507 Misfolding, no gene assigned.
- PAS_chr1-4_0507_misfolding → PAS_chr1-4_0507_subunit in the cytoplasm. PAS_chr1-4_0507 Misfolding, no gene assigned.
- 562 H2O + 562 ATP + PAS_chr1-4_0507_subunit → 562 H+ + 562 Phosphate + 20 L-Glutamine + 41 L-Glutamate + 562 ADP + 8 L-Methionine + 43 L-Serine + 20 L-Alanine + 27 L-Aspartate + 18 Glycine + 21 L-Asparagine + 30 L-Arginine + L-Tryptophan + 18 L-Phenylalanine + 30 L-Lysine + 20 L-Tyrosine + 20 L-Threonine + 7 L-Cysteine + 39 L-Leucine + 14 L-Histidine + 20 L-Valine + 17 L-Proline + 20 L-Isoleucine in the cytoplasm. r_PAS_chr1-4_0507_subunit_degradation, no gene assigned.
- PAS_chr1-4_0521_peptide → PAS_chr1-4_0521_folding in the cytoplasm. PAS_chr1-4_0521 folding into c, no gene assigned.
- PAS_chr1-4_0521_folding → PAS_chr1-4_0521_misfolding in the cytoplasm. PAS_chr1-4_0521 Misfolding, no gene assigned.
- PAS_chr1-4_0521_misfolding → PAS_chr1-4_0521_subunit in the cytoplasm. PAS_chr1-4_0521 Misfolding, no gene assigned.
- 889 H2O + 889 ATP + PAS_chr1-4_0521_subunit → 889 H+ + 889 Phosphate + 28 L-Glutamine + 81 L-Glutamate + 889 ADP + 19 L-Methionine + 56 L-Serine + 28 L-Alanine + 62 L-Aspartate + 36 Glycine + 30 L-Asparagine + 39 L-Arginine + 3 L-Tryptophan + 26 L-Phenylalanine + 69 L-Lysine + 18 L-Tyrosine + 23 L-Threonine + L-Cysteine + 55 L-Leucine + 13 L-Histidine + 33 L-Valine + 33 L-Proline + 32 L-Isoleucine in the cytoplasm. r_PAS_chr1-4_0521_subunit_degradation, no gene assigned.
- PAS_chr1-4_0567_peptide → PAS_chr1-4_0567_folding in the cytoplasm. PAS_chr1-4_0567 folding into c, no gene assigned.
- PAS_chr1-4_0567_folding → PAS_chr1-4_0567_misfolding in the cytoplasm. PAS_chr1-4_0567 Misfolding, no gene assigned.
- PAS_chr1-4_0567_misfolding → PAS_chr1-4_0567_subunit in the cytoplasm. PAS_chr1-4_0567 Misfolding, no gene assigned.
- 344 H2O + 344 ATP + PAS_chr1-4_0567_subunit → 344 H+ + 344 Phosphate + 11 L-Glutamine + 15 L-Glutamate + 344 ADP + 7 L-Methionine + 22 L-Serine + 20 L-Alanine + 20 L-Aspartate + 17 Glycine + 11 L-Asparagine + 15 L-Arginine + 3 L-Tryptophan + 6 L-Phenylalanine + 15 L-Lysine + 13 L-Tyrosine + 11 L-Threonine + 2 L-Cysteine + 25 L-Leucine + 7 L-Histidine + 17 L-Valine + 11 L-Proline + 18 L-Isoleucine in the cytoplasm. r_PAS_chr1-4_0567_subunit_degradation, no gene assigned.
- PAS_chr1-4_0589_peptide → PAS_chr1-4_0589_folding in the cytoplasm. PAS_chr1-4_0589 folding into c, no gene assigned.
- PAS_chr1-4_0589_folding → PAS_chr1-4_0589_misfolding in the cytoplasm. PAS_chr1-4_0589 Misfolding, no gene assigned.
- PAS_chr1-4_0589_misfolding → PAS_chr1-4_0589_subunit in the cytoplasm. PAS_chr1-4_0589 Misfolding, no gene assigned.
- 341 H2O + 341 ATP + PAS_chr1-4_0589_subunit → 341 H+ + 341 Phosphate + 11 L-Glutamine + 13 L-Glutamate + 341 ADP + 5 L-Methionine + 22 L-Serine + 26 L-Alanine + 9 L-Aspartate + 29 Glycine + 4 L-Asparagine + 18 L-Arginine + 3 L-Tryptophan + 5 L-Phenylalanine + 20 L-Lysine + 8 L-Tyrosine + 15 L-Threonine + L-Cysteine + 19 L-Leucine + 4 L-Histidine + 18 L-Valine + 15 L-Proline + 19 L-Isoleucine in the cytoplasm. r_PAS_chr1-4_0589_subunit_degradation, no gene assigned.
- PAS_chr1-4_0680_peptide → PAS_chr1-4_0680_folding in the cytoplasm. PAS_chr1-4_0680 folding into c, no gene assigned.
- PAS_chr1-4_0680_folding → PAS_chr1-4_0680_misfolding in the cytoplasm. PAS_chr1-4_0680 Misfolding, no gene assigned.
- PAS_chr1-4_0680_misfolding → PAS_chr1-4_0680_subunit in the cytoplasm. PAS_chr1-4_0680 Misfolding, no gene assigned.
- 240 H2O + 240 ATP + PAS_chr1-4_0680_subunit → 240 H+ + 240 Phosphate + 4 L-Glutamine + 9 L-Glutamate + 240 ADP + 4 L-Methionine + 14 L-Serine + 10 L-Alanine + 6 L-Aspartate + 13 Glycine + 8 L-Asparagine + 12 L-Arginine + 11 L-Phenylalanine + 19 L-Lysine + 8 L-Tyrosine + 9 L-Threonine + L-Cysteine + 8 L-Leucine + 9 L-Histidine + 20 L-Valine + 11 L-Proline + 10 L-Isoleucine in the cytoplasm. r_PAS_chr1-4_0680_subunit_degradation, no gene assigned.
- PAS_chr2-1_0022_peptide → PAS_chr2-1_0022_folding in the cytoplasm. PAS_chr2-1_0022 folding into c, no gene assigned.
- PAS_chr2-1_0022_folding → PAS_chr2-1_0022_misfolding in the cytoplasm. PAS_chr2-1_0022 Misfolding, no gene assigned.
- PAS_chr2-1_0022_misfolding → PAS_chr2-1_0022_subunit in the cytoplasm. PAS_chr2-1_0022 Misfolding, no gene assigned.
- 317 H2O + 317 ATP + PAS_chr2-1_0022_subunit → 317 H+ + 317 Phosphate + 8 L-Glutamine + 19 L-Glutamate + 317 ADP + 4 L-Methionine + 10 L-Serine + 18 L-Alanine + 6 L-Aspartate + 16 Glycine + 14 L-Asparagine + 16 L-Arginine + L-Tryptophan + 10 L-Phenylalanine + 21 L-Lysine + 14 L-Tyrosine + 9 L-Threonine + 2 L-Cysteine + 26 L-Leucine + 4 L-Histidine + 17 L-Valine + 11 L-Proline + 19 L-Isoleucine in the cytoplasm. r_PAS_chr2-1_0022_subunit_degradation, no gene assigned.
- PAS_chr2-1_0086_peptide → PAS_chr2-1_0086_folding in the cytoplasm. PAS_chr2-1_0086 folding into c, no gene assigned.
- PAS_chr2-1_0086_folding → PAS_chr2-1_0086_misfolding in the cytoplasm. PAS_chr2-1_0086 Misfolding, no gene assigned.
- PAS_chr2-1_0086_misfolding → PAS_chr2-1_0086_subunit in the cytoplasm. PAS_chr2-1_0086 Misfolding, no gene assigned.
- 205 H2O + 205 ATP + PAS_chr2-1_0086_subunit → 205 H+ + 205 Phosphate + 8 L-Glutamine + 11 L-Glutamate + 205 ADP + 2 L-Methionine + 14 L-Serine + 19 L-Alanine + 3 L-Aspartate + 9 Glycine + 3 L-Asparagine + 15 L-Arginine + L-Tryptophan + 8 L-Phenylalanine + 28 L-Lysine + L-Tyrosine + 7 L-Threonine + 6 L-Leucine + 4 L-Histidine + 5 L-Valine + 3 L-Proline + 12 L-Isoleucine in the cytoplasm. r_PAS_chr2-1_0086_subunit_degradation, no gene assigned.
- PAS_chr2-1_0087_peptide → PAS_chr2-1_0087_folding in the cytoplasm. PAS_chr2-1_0087 folding into c, no gene assigned.
- PAS_chr2-1_0087_folding → PAS_chr2-1_0087_misfolding in the cytoplasm. PAS_chr2-1_0087 Misfolding, no gene assigned.
- PAS_chr2-1_0087_misfolding → PAS_chr2-1_0087_subunit in the cytoplasm. PAS_chr2-1_0087 Misfolding, no gene assigned.
- 139 H2O + 139 ATP + PAS_chr2-1_0087_subunit → 139 H+ + 139 Phosphate + 3 L-Glutamine + 3 L-Glutamate + 139 ADP + 3 L-Methionine + 9 L-Serine + 8 L-Alanine + 4 L-Aspartate + 10 Glycine + 7 L-Asparagine + 3 L-Arginine + 3 L-Phenylalanine + 12 L-Lysine + 5 L-Tyrosine + 8 L-Threonine + L-Cysteine + 13 L-Leucine + 6 L-Valine + 2 L-Proline + 8 L-Isoleucine in the cytoplasm. r_PAS_chr2-1_0087_subunit_degradation, no gene assigned.
- PAS_chr2-1_0105_peptide → PAS_chr2-1_0105_folding in the cytoplasm. PAS_chr2-1_0105 folding into c, no gene assigned.
- PAS_chr2-1_0105_folding → PAS_chr2-1_0105_misfolding in the cytoplasm. PAS_chr2-1_0105 Misfolding, no gene assigned.
- PAS_chr2-1_0105_misfolding → PAS_chr2-1_0105_subunit in the cytoplasm. PAS_chr2-1_0105 Misfolding, no gene assigned.
- 708 H2O + 708 ATP + PAS_chr2-1_0105_subunit → 708 H+ + 708 Phosphate + 19 L-Glutamine + 35 L-Glutamate + 708 ADP + 6 L-Methionine + 45 L-Serine + 37 L-Alanine + 24 L-Aspartate + 34 Glycine + 25 L-Asparagine + 23 L-Arginine + L-Tryptophan + 12 L-Phenylalanine + 33 L-Lysine + 17 L-Tyrosine + 42 L-Threonine + 9 L-Cysteine + 60 L-Leucine + 8 L-Histidine + 43 L-Valine + 32 L-Proline + 41 L-Isoleucine in the cytoplasm. r_PAS_chr2-1_0105_subunit_degradation, no gene assigned.
- PAS_chr2-1_0122_peptide → PAS_chr2-1_0122_folding in the cytoplasm. PAS_chr2-1_0122 folding into c, no gene assigned.
- PAS_chr2-1_0122_folding → PAS_chr2-1_0122_misfolding in the cytoplasm. PAS_chr2-1_0122 Misfolding, no gene assigned.
- PAS_chr2-1_0122_misfolding → PAS_chr2-1_0122_subunit in the cytoplasm. PAS_chr2-1_0122 Misfolding, no gene assigned.
- 344 H2O + 344 ATP + PAS_chr2-1_0122_subunit → 344 H+ + 344 Phosphate + 7 L-Glutamine + 18 L-Glutamate + 344 ADP + 9 L-Methionine + 18 L-Serine + 27 L-Alanine + 11 L-Aspartate + 26 Glycine + 10 L-Asparagine + 8 L-Arginine + 3 L-Tryptophan + 8 L-Phenylalanine + 17 L-Lysine + 7 L-Tyrosine + 21 L-Threonine + 4 L-Cysteine + 23 L-Leucine + 8 L-Histidine + 21 L-Valine + 7 L-Proline + 13 L-Isoleucine in the cytoplasm. r_PAS_chr2-1_0122_subunit_degradation, no gene assigned.
- PAS_chr2-1_0164_peptide → PAS_chr2-1_0164_folding in the cytoplasm. PAS_chr2-1_0164 folding into c, no gene assigned.
- PAS_chr2-1_0164_folding → PAS_chr2-1_0164_misfolding in the cytoplasm. PAS_chr2-1_0164 Misfolding, no gene assigned.
- PAS_chr2-1_0164_misfolding → PAS_chr2-1_0164_subunit in the cytoplasm. PAS_chr2-1_0164 Misfolding, no gene assigned.
- 1285 H2O + 1285 ATP + PAS_chr2-1_0164_subunit → 1285 H+ + 1285 Phosphate + 41 L-Glutamine + 62 L-Glutamate + 1285 ADP + 19 L-Methionine + 86 L-Serine + 33 L-Alanine + 58 L-Aspartate + 44 Glycine + 59 L-Asparagine + 52 L-Arginine + 10 L-Tryptophan + 67 L-Phenylalanine + 59 L-Lysine + 35 L-Tyrosine + 48 L-Threonine + 8 L-Cysteine + 149 L-Leucine + 16 L-Histidine + 54 L-Valine + 33 L-Proline + 57 L-Isoleucine in the cytoplasm. r_PAS_chr2-1_0164_subunit_degradation, no gene assigned.
- PAS_chr2-1_0188_peptide → PAS_chr2-1_0188_folding in the cytoplasm. PAS_chr2-1_0188 folding into c, no gene assigned.
- PAS_chr2-1_0188_folding → PAS_chr2-1_0188_misfolding in the cytoplasm. PAS_chr2-1_0188 Misfolding, no gene assigned.
- PAS_chr2-1_0188_misfolding → PAS_chr2-1_0188_subunit in the cytoplasm. PAS_chr2-1_0188 Misfolding, no gene assigned.
- 325 H2O + 325 ATP + PAS_chr2-1_0188_subunit → 325 H+ + 325 Phosphate + 9 L-Glutamine + 18 L-Glutamate + 325 ADP + 6 L-Methionine + 21 L-Serine + 19 L-Alanine + 12 L-Aspartate + 22 Glycine + 15 L-Asparagine + 10 L-Arginine + 2 L-Tryptophan + 8 L-Phenylalanine + 16 L-Lysine + 9 L-Tyrosine + 15 L-Threonine + 25 L-Leucine + 4 L-Histidine + 16 L-Valine + 10 L-Proline + 14 L-Isoleucine in the cytoplasm. r_PAS_chr2-1_0188_subunit_degradation, no gene assigned.
- PAS_chr2-1_0222_peptide → PAS_chr2-1_0222_folding in the cytoplasm. PAS_chr2-1_0222 folding into c, no gene assigned.
- PAS_chr2-1_0222_folding → PAS_chr2-1_0222_misfolding in the cytoplasm. PAS_chr2-1_0222 Misfolding, no gene assigned.
- PAS_chr2-1_0222_misfolding → PAS_chr2-1_0222_subunit in the cytoplasm. PAS_chr2-1_0222 Misfolding, no gene assigned.
- 991 H2O + 991 ATP + PAS_chr2-1_0222_subunit → 991 H+ + 991 Phosphate + 23 L-Glutamine + 38 L-Glutamate + 991 ADP + 16 L-Methionine + 73 L-Serine + 35 L-Alanine + 52 L-Aspartate + 41 Glycine + 42 L-Asparagine + 30 L-Arginine + 12 L-Tryptophan + 37 L-Phenylalanine + 52 L-Lysine + 18 L-Tyrosine + 49 L-Threonine + 2 L-Cysteine + 80 L-Leucine + 17 L-Histidine + 80 L-Valine + 24 L-Proline + 43 L-Isoleucine in the cytoplasm. r_PAS_chr2-1_0222_subunit_degradation, no gene assigned.
- PAS_chr2-1_0267_peptide → PAS_chr2-1_0267_folding in the cytoplasm. PAS_chr2-1_0267 folding into c, no gene assigned.
- PAS_chr2-1_0267_folding → PAS_chr2-1_0267_misfolding in the cytoplasm. PAS_chr2-1_0267 Misfolding, no gene assigned.
- PAS_chr2-1_0267_misfolding → PAS_chr2-1_0267_subunit in the cytoplasm. PAS_chr2-1_0267 Misfolding, no gene assigned.
- 1140 H2O + 1140 ATP + PAS_chr2-1_0267_subunit → 1140 H+ + 1140 Phosphate + 29 L-Glutamine + 56 L-Glutamate + 1140 ADP + 12 L-Methionine + 80 L-Serine + 56 L-Alanine + 62 L-Aspartate + 56 Glycine + 39 L-Asparagine + 50 L-Arginine + 13 L-Tryptophan + 56 L-Phenylalanine + 43 L-Lysine + 27 L-Tyrosine + 44 L-Threonine + 9 L-Cysteine + 79 L-Leucine + 20 L-Histidine + 68 L-Valine + 25 L-Proline + 54 L-Isoleucine in the cytoplasm. r_PAS_chr2-1_0267_subunit_degradation, no gene assigned.
- PAS_chr2-1_0291_peptide → PAS_chr2-1_0291_folding in the cytoplasm. PAS_chr2-1_0291 folding into c, no gene assigned.
- PAS_chr2-1_0291_folding → PAS_chr2-1_0291_misfolding in the cytoplasm. PAS_chr2-1_0291 Misfolding, no gene assigned.
- PAS_chr2-1_0291_misfolding → PAS_chr2-1_0291_subunit in the cytoplasm. PAS_chr2-1_0291 Misfolding, no gene assigned.
- 360 H2O + 360 ATP + PAS_chr2-1_0291_subunit → 360 H+ + 360 Phosphate + 15 L-Glutamine + 18 L-Glutamate + 360 ADP + 5 L-Methionine + 18 L-Serine + 28 L-Alanine + 25 L-Aspartate + 21 Glycine + 13 L-Asparagine + 14 L-Arginine + L-Tryptophan + 7 L-Phenylalanine + 12 L-Lysine + 9 L-Tyrosine + 18 L-Threonine + 30 L-Leucine + 5 L-Histidine + 20 L-Valine + 9 L-Proline + 10 L-Isoleucine in the cytoplasm. r_PAS_chr2-1_0291_subunit_degradation, no gene assigned.
- PAS_chr2-1_0362_peptide → PAS_chr2-1_0362_folding in the cytoplasm. PAS_chr2-1_0362 folding into c, no gene assigned.
- PAS_chr2-1_0362_folding → PAS_chr2-1_0362_misfolding in the cytoplasm. PAS_chr2-1_0362 Misfolding, no gene assigned.
- PAS_chr2-1_0362_misfolding → PAS_chr2-1_0362_subunit in the cytoplasm. PAS_chr2-1_0362 Misfolding, no gene assigned.
- 154 H2O + 154 ATP + PAS_chr2-1_0362_subunit → 154 H+ + 154 Phosphate + 2 L-Glutamine + 5 L-Glutamate + 154 ADP + 3 L-Methionine + 7 L-Serine + 14 L-Alanine + 4 L-Aspartate + 3 Glycine + 7 L-Asparagine + 19 L-Arginine + 2 L-Phenylalanine + 12 L-Lysine + 4 L-Tyrosine + 2 L-Threonine + 5 L-Cysteine + 6 L-Leucine + 3 L-Histidine + 11 L-Valine + 6 L-Proline + 5 L-Isoleucine in the cytoplasm. r_PAS_chr2-1_0362_subunit_degradation, no gene assigned.
- PAS_chr2-1_0380_peptide → PAS_chr2-1_0380_folding in the cytoplasm. PAS_chr2-1_0380 folding into c, no gene assigned.
- PAS_chr2-1_0380_folding → PAS_chr2-1_0380_misfolding in the cytoplasm. PAS_chr2-1_0380 Misfolding, no gene assigned.
- PAS_chr2-1_0380_misfolding → PAS_chr2-1_0380_subunit in the cytoplasm. PAS_chr2-1_0380 Misfolding, no gene assigned.
- 657 H2O + 657 ATP + PAS_chr2-1_0380_subunit → 657 H+ + 657 Phosphate + 21 L-Glutamine + 42 L-Glutamate + 657 ADP + 12 L-Methionine + 29 L-Serine + 37 L-Alanine + 39 L-Aspartate + 19 Glycine + 25 L-Asparagine + 30 L-Arginine + 4 L-Tryptophan + 19 L-Phenylalanine + 29 L-Lysine + 13 L-Tyrosine + 27 L-Threonine + 13 L-Cysteine + 47 L-Leucine + 12 L-Histidine + 38 L-Valine + 21 L-Proline + 30 L-Isoleucine in the cytoplasm. r_PAS_chr2-1_0380_subunit_degradation, no gene assigned.
- PAS_chr2-1_0410_peptide → PAS_chr2-1_0410_folding in the cytoplasm. PAS_chr2-1_0410 folding into c, no gene assigned.
- PAS_chr2-1_0410_folding → PAS_chr2-1_0410_misfolding in the cytoplasm. PAS_chr2-1_0410 Misfolding, no gene assigned.
- PAS_chr2-1_0410_misfolding → PAS_chr2-1_0410_subunit in the cytoplasm. PAS_chr2-1_0410 Misfolding, no gene assigned.
- 377 H2O + 377 ATP + PAS_chr2-1_0410_subunit → 377 H+ + 377 Phosphate + 13 L-Glutamine + 19 L-Glutamate + 377 ADP + 11 L-Methionine + 27 L-Serine + 20 L-Alanine + 13 L-Aspartate + 6 Glycine + 17 L-Asparagine + 11 L-Arginine + 4 L-Tryptophan + 9 L-Phenylalanine + 33 L-Lysine + 5 L-Tyrosine + 15 L-Threonine + 5 L-Cysteine + 25 L-Leucine + 5 L-Histidine + 16 L-Valine + 16 L-Proline + 21 L-Isoleucine in the cytoplasm. r_PAS_chr2-1_0410_subunit_degradation, no gene assigned.
- PAS_chr2-1_0482_peptide → PAS_chr2-1_0482_folding in the cytoplasm. PAS_chr2-1_0482 folding into c, no gene assigned.
- PAS_chr2-1_0482_folding → PAS_chr2-1_0482_misfolding in the cytoplasm. PAS_chr2-1_0482 Misfolding, no gene assigned.
- PAS_chr2-1_0482_misfolding → PAS_chr2-1_0482_subunit in the cytoplasm. PAS_chr2-1_0482 Misfolding, no gene assigned.
- 169 H2O + 169 ATP + PAS_chr2-1_0482_subunit → 169 H+ + 169 Phosphate + 4 L-Glutamine + 6 L-Glutamate + 169 ADP + 4 L-Methionine + 6 L-Serine + 8 L-Alanine + 6 L-Aspartate + 11 Glycine + 8 L-Asparagine + 9 L-Arginine + L-Tryptophan + 7 L-Phenylalanine + 10 L-Lysine + 2 L-Tyrosine + 7 L-Threonine + L-Cysteine + 10 L-Leucine + 4 L-Histidine + 11 L-Valine + 3 L-Proline + 13 L-Isoleucine in the cytoplasm. r_PAS_chr2-1_0482_subunit_degradation, no gene assigned.
- PAS_chr2-1_0483_peptide → PAS_chr2-1_0483_folding in the cytoplasm. PAS_chr2-1_0483 folding into c, no gene assigned.
- PAS_chr2-1_0483_folding → PAS_chr2-1_0483_misfolding in the cytoplasm. PAS_chr2-1_0483 Misfolding, no gene assigned.
- PAS_chr2-1_0483_misfolding → PAS_chr2-1_0483_subunit in the cytoplasm. PAS_chr2-1_0483 Misfolding, no gene assigned.
- 66 H2O + 66 ATP + PAS_chr2-1_0483_subunit → 66 H+ + 66 Phosphate + 4 L-Glutamine + 66 ADP + 2 L-Methionine + L-Serine + 2 L-Alanine + 2 Glycine + 5 L-Asparagine + 7 L-Arginine + 2 L-Tryptophan + L-Phenylalanine + 10 L-Lysine + L-Tyrosine + 4 L-Threonine + 5 L-Leucine + L-Histidine + L-Valine + 3 L-Proline + L-Isoleucine in the cytoplasm. r_PAS_chr2-1_0483_subunit_degradation, no gene assigned.
- PAS_chr2-1_0486_peptide → PAS_chr2-1_0486_folding in the cytoplasm. PAS_chr2-1_0486 folding into c, no gene assigned.
- PAS_chr2-1_0486_folding → PAS_chr2-1_0486_misfolding in the cytoplasm. PAS_chr2-1_0486 Misfolding, no gene assigned.
- PAS_chr2-1_0486_misfolding → PAS_chr2-1_0486_subunit in the cytoplasm. PAS_chr2-1_0486 Misfolding, no gene assigned.
- 166 H2O + 166 ATP + PAS_chr2-1_0486_subunit → 166 H+ + 166 Phosphate + 7 L-Glutamine + 6 L-Glutamate + 166 ADP + 2 L-Methionine + 9 L-Serine + 4 L-Alanine + 7 L-Aspartate + 7 Glycine + 5 L-Asparagine + 10 L-Arginine + 2 L-Phenylalanine + 17 L-Lysine + 3 L-Tyrosine + 8 L-Threonine + 5 L-Cysteine + 14 L-Leucine + 2 L-Histidine + 6 L-Valine + 6 L-Proline + 9 L-Isoleucine in the cytoplasm. r_PAS_chr2-1_0486_subunit_degradation, no gene assigned.
- PAS_chr2-1_0584_peptide → PAS_chr2-1_0584_folding in the cytoplasm. PAS_chr2-1_0584 folding into c, no gene assigned.
- PAS_chr2-1_0584_folding → PAS_chr2-1_0584_misfolding in the cytoplasm. PAS_chr2-1_0584 Misfolding, no gene assigned.
- PAS_chr2-1_0584_misfolding → PAS_chr2-1_0584_subunit in the cytoplasm. PAS_chr2-1_0584 Misfolding, no gene assigned.
- 201 H2O + 201 ATP + PAS_chr2-1_0584_subunit → 201 H+ + 201 Phosphate + 4 L-Glutamine + 5 L-Glutamate + 201 ADP + 3 L-Methionine + 8 L-Serine + 9 L-Alanine + 4 L-Aspartate + 10 Glycine + 7 L-Asparagine + 11 L-Arginine + L-Tryptophan + 8 L-Phenylalanine + 21 L-Lysine + 5 L-Tyrosine + 13 L-Threonine + 2 L-Cysteine + 7 L-Leucine + 6 L-Histidine + 14 L-Valine + 8 L-Proline + 10 L-Isoleucine in the cytoplasm. r_PAS_chr2-1_0584_subunit_degradation, no gene assigned.
- PAS_chr2-1_0597_peptide → PAS_chr2-1_0597_folding in the cytoplasm. PAS_chr2-1_0597 folding into c, no gene assigned.
- PAS_chr2-1_0597_folding → PAS_chr2-1_0597_misfolding in the cytoplasm. PAS_chr2-1_0597 Misfolding, no gene assigned.
- PAS_chr2-1_0597_misfolding → PAS_chr2-1_0597_subunit in the cytoplasm. PAS_chr2-1_0597 Misfolding, no gene assigned.
- 167 H2O + 167 ATP + PAS_chr2-1_0597_subunit → 167 H+ + 167 Phosphate + 3 L-Glutamine + 16 L-Glutamate + 167 ADP + 3 L-Methionine + 8 L-Serine + 6 L-Alanine + 10 L-Aspartate + 9 Glycine + 5 L-Asparagine + 2 L-Arginine + 3 L-Tryptophan + 8 L-Phenylalanine + 14 L-Lysine + L-Tyrosine + 11 L-Threonine + 2 L-Cysteine + 9 L-Leucine + L-Histidine + 7 L-Valine + 4 L-Proline + 8 L-Isoleucine in the cytoplasm. r_PAS_chr2-1_0597_subunit_degradation, no gene assigned.
- PAS_chr2-1_0634_peptide → PAS_chr2-1_0634_folding in the cytoplasm. PAS_chr2-1_0634 folding into c, no gene assigned.
- PAS_chr2-1_0634_folding → PAS_chr2-1_0634_misfolding in the cytoplasm. PAS_chr2-1_0634 Misfolding, no gene assigned.
- PAS_chr2-1_0634_misfolding → PAS_chr2-1_0634_subunit in the cytoplasm. PAS_chr2-1_0634 Misfolding, no gene assigned.
- 106 H2O + 106 ATP + PAS_chr2-1_0634_subunit → 106 H+ + 106 Phosphate + 4 L-Glutamine + 3 L-Glutamate + 106 ADP + 3 L-Methionine + 5 L-Serine + 7 L-Alanine + 3 L-Aspartate + 4 Glycine + L-Asparagine + 3 L-Arginine + 4 L-Phenylalanine + 7 L-Lysine + L-Tyrosine + 9 L-Threonine + 6 L-Cysteine + 7 L-Leucine + 3 L-Histidine + 7 L-Valine + 5 L-Proline + L-Isoleucine in the cytoplasm. r_PAS_chr2-1_0634_subunit_degradation, no gene assigned.
- PAS_chr2-1_0656_peptide → PAS_chr2-1_0656_folding in the cytoplasm. PAS_chr2-1_0656 folding into c, no gene assigned.
- PAS_chr2-1_0656_folding → PAS_chr2-1_0656_misfolding in the cytoplasm. PAS_chr2-1_0656 Misfolding, no gene assigned.
- PAS_chr2-1_0656_misfolding → PAS_chr2-1_0656_subunit in the cytoplasm. PAS_chr2-1_0656 Misfolding, no gene assigned.
- 1249 H2O + 1249 ATP + PAS_chr2-1_0656_subunit → 1249 H+ + 1249 Phosphate + 39 L-Glutamine + 69 L-Glutamate + 1249 ADP + 13 L-Methionine + 77 L-Serine + 81 L-Alanine + 57 L-Aspartate + 46 Glycine + 49 L-Asparagine + 31 L-Arginine + 5 L-Tryptophan + 40 L-Phenylalanine + 61 L-Lysine + 30 L-Tyrosine + 67 L-Threonine + 10 L-Cysteine + 109 L-Leucine + 18 L-Histidine + 69 L-Valine + 32 L-Proline + 59 L-Isoleucine in the cytoplasm. r_PAS_chr2-1_0656_subunit_degradation, no gene assigned.
- PAS_chr2-1_0658_peptide → PAS_chr2-1_0658_folding in the cytoplasm. PAS_chr2-1_0658 folding into c, no gene assigned.
- PAS_chr2-1_0658_folding → PAS_chr2-1_0658_misfolding in the cytoplasm. PAS_chr2-1_0658 Misfolding, no gene assigned.
- PAS_chr2-1_0658_misfolding → PAS_chr2-1_0658_subunit in the cytoplasm. PAS_chr2-1_0658 Misfolding, no gene assigned.
- 265 H2O + 265 ATP + PAS_chr2-1_0658_subunit → 265 H+ + 265 Phosphate + 8 L-Glutamine + 6 L-Glutamate + 265 ADP + 4 L-Methionine + 14 L-Serine + 8 L-Alanine + 5 L-Aspartate + 14 Glycine + 11 L-Asparagine + 27 L-Arginine + 5 L-Tryptophan + 6 L-Phenylalanine + 24 L-Lysine + 11 L-Tyrosine + 11 L-Threonine + L-Cysteine + 11 L-Leucine + 7 L-Histidine + 15 L-Valine + 7 L-Proline + 10 L-Isoleucine in the cytoplasm. r_PAS_chr2-1_0658_subunit_degradation, no gene assigned.
- PAS_chr2-1_0728_peptide → PAS_chr2-1_0728_folding in the cytoplasm. PAS_chr2-1_0728 folding into c, no gene assigned.
- PAS_chr2-1_0728_folding → PAS_chr2-1_0728_misfolding in the cytoplasm. PAS_chr2-1_0728 Misfolding, no gene assigned.
- PAS_chr2-1_0728_misfolding → PAS_chr2-1_0728_subunit in the cytoplasm. PAS_chr2-1_0728 Misfolding, no gene assigned.